Fatty acid synthesis in an organism or community that the file does not name
Subsystem of 6C06 (sirno/niche_expansion_data), a genome-scale metabolic model of an organism or community that the file does not name. It holds 14 reactions and 2 genes.
The model file names no subsystems; reactions are grouped by the subsystem or pathway that their identifiers have in BiGG, VMH, KEGG or MetaCyc, so a group may be only a fragment of its pathway.

1. Fatty acid biosynthesis (n-C10:0) (C100SN)
   Acetoacetyl-ACP + 11 H+ + 3 Malonyl-[acyl-carrier protein] + 8 NADPH -> 3 Acyl carrier protein + 3 CO2 + Decanoyl-ACP (n-C10:0ACP) + 4 H2O + 8 NADP+  (cytosol)
   Genes: SEED_fig_67572_6_peg_2517

2. Fatty acid biosynthesis (n-C12:0) (FASC120ACP)
   Decanoyl-ACP (n-C10:0ACP) + 3 H+ + Malonyl-[acyl-carrier protein] + 2 NADPH -> Acyl carrier protein + CO2 + Dodecanoyl-ACP (n-C12:0ACP) + H2O + 2 NADP+  (cytosol)
   Genes: SEED_fig_67572_6_peg_2517

3. Fatty acid biosynthesis (n-C14:0) (FASC140ACP)
   Dodecanoyl-ACP (n-C12:0ACP) + 3 H+ + Malonyl-[acyl-carrier protein] + 2 NADPH -> Acyl carrier protein + CO2 + H2O + Myristoyl-ACP (n-C14:0ACP) + 2 NADP+  (cytosol)
   Genes: SEED_fig_67572_6_peg_2517

4. Fatty acid biosynthesis (n-C16:0) (FASC160ACP)
   3 H+ + Malonyl-[acyl-carrier protein] + Myristoyl-ACP (n-C14:0ACP) + 2 NADPH -> Acyl carrier protein + CO2 + H2O + 2 NADP+ + Palmitoyl-ACP (n-C16:0ACP)  (cytosol)
   Genes: SEED_fig_67572_6_peg_2517

5. Fatty acid biosynthesis (n-C18:0) (FASC180ACP)
   3 H+ + Malonyl-[acyl-carrier protein] + 2 NADPH + Palmitoyl-ACP (n-C16:0ACP) -> Acyl carrier protein + CO2 + H2O + 2 NADP+ + Octadecanoyl-ACP (n-C18:0ACP)  (cytosol)
   Genes: SEED_fig_67572_6_peg_2517

6. Fatty acid biosynthesis (n-C20:0) (FASC200ACP)
   3 H+ + Malonyl-[acyl-carrier protein] + 2 NADPH + Octadecanoyl-ACP (n-C18:0ACP) -> Acyl carrier protein + CO2 + H2O + 2 NADP+ + Eicosanoyl-ACP (n-C20:0)  (cytosol)
   Genes: SEED_fig_67572_6_peg_2517

7. Fatty acid biosynthesis (n-C18:1) (FASC181ACP)
   2 H+ + Malonyl-[acyl-carrier protein] + NADPH + Palmitoyl-ACP (n-C16:0ACP) -> Acyl carrier protein + CO2 + H2O + NADP+ + Cis-octadec-11-enoyl-[acyl-carrier protein] (n-C18:1)  (cytosol)
   Genes: SEED_fig_67572_6_peg_2517

8. KAS HP2 (KAS_HP2)
   2 H+ + Malonyl-[acyl-carrier protein] + NADPH + Palmitoyl-ACP (n-C16:0ACP) -> (R)-3-Hydroxyoctadecanoyl-[acyl-carrier protein] + Acyl carrier protein + CO2 + NADP+  (cytosol)
   Genes: SEED_fig_67572_6_peg_2517

9. Fatty acid biosynthesis (n-C16:1) (FASC161ACP)
   2 H+ + Malonyl-[acyl-carrier protein] + Myristoyl-ACP (n-C14:0ACP) + NADPH -> Acyl carrier protein + CO2 + H2O + Cis-hexadec-9-enoyl-[acyl-carrier protein] (n-C16:1) + NADP+  (cytosol)
   Genes: SEED_fig_67572_6_peg_2517

10. KAS HP (KAS_HP)
   2 H+ + Malonyl-[acyl-carrier protein] + Myristoyl-ACP (n-C14:0ACP) + NADPH -> R-3-hydroxypalmitoyl-[acyl-carrier protein] + Acyl carrier protein + CO2 + NADP+  (cytosol)
   Genes: SEED_fig_67572_6_peg_2517

11. Fatty acid biosynthesis (n-C14:1) (FASC141ACP)
   Dodecanoyl-ACP (n-C12:0ACP) + 2 H+ + Malonyl-[acyl-carrier protein] + NADPH -> Acyl carrier protein + CO2 + H2O + NADP+ + Cis-tetradec-7-enoyl-[acyl-carrier protein] (n-C14:1)  (cytosol)
   Genes: SEED_fig_67572_6_peg_2517

12. B-ketoacyl synthetase (octadecanoate) (KAS13), EC 2.3.1.41
   Acetyl-CoA + 23 H+ + 8 Malonyl-CoA + 16 NADPH -> 8 CO2 + 9 CoA + 7 H2O + 16 NADP+ + Octadecanoate (n-C18:0)  (cytosol)
   Genes: SEED_fig_67572_6_peg_3051

13. B-ketoacyl synthetase (n-C18:1) (KAS17)
   Acetyl-CoA + 22 H+ + 8 Malonyl-CoA + 15 NADPH -> 8 CO2 + 9 CoA + 7 H2O + 15 NADP+ + Octadecenoate (n-C18:1)  (cytosol)
   Genes: SEED_fig_67572_6_peg_3051

14. B-ketoacyl synthetase (n-C16:1) (KAS7)
   Acetyl-CoA + 19 H+ + 7 Malonyl-CoA + 13 NADPH -> 7 CO2 + 8 CoA + 6 H2O + Hexadecenoate (n-C16:1) + 13 NADP+  (cytosol)
   Genes: SEED_fig_67572_6_peg_3051